De Novo Triacylglycerol Biosynthesis TG(24:1(15Z)/16:1(9Z)/18:2(9Z,12Z)) (SMP0023882, PW024757)

Organism: Homo sapiens
Category: Metabolic

Description
A triglyceride (TG, triacylglycerol, TAG, or triacylglyceride) is an ester derived from glycerol and three fatty acids. Triglycerides are the main constituents of body fat in humans and other animals, as well as vegetable fat. They are also present in the blood to enable the bidirectional transference of adipose fat and blood glucose from the liver, and are a major component of human skin oils. (Wikipedia) De novo biosynthesis of triglycerides is also known as the phosphatidic acid pathway, and it is mainly associated with the liver and adipose tissue. All membrane-localized enzymes are coloured dark green in the image. First, dihydroxyacetone phosphate (or glycerone phosphate) from glycolysis is used by the cytosolic enzyme glycerol-3-phosphate dehydrogenase [NAD(+)] to synthesize sn-glycerol 3-phosphate. Second, the mitochondrial outer membrane enzyme glycerol-3-phosphate acyltransferase esterifies an acyl-group to the sn-1 position of sn-glycerol 3-phosphate to form 1-acyl-sn-glycerol 3-phosphate (lysophosphatidic acid or LPA). The next three steps are localized to the endoplasmic reticulum membrane. The enzyme 1-acyl-sn-glycerol-3-phosphate acyltransferase converts LPA into phosphatidic acid (1,2-diacyl-sn-glycerol 3-phosphate) by esterifying an acyl-group to the sn-2 position of the glycerol backbone. Next, magnesium-dependent phosphatidate phosphatase catalyzes the conversion of phosphatidic acid into diacylglycerol. Last, the enzyme diacylglycerol O-acyltransferase synthesizes triacylglycerol from diacylglycerol and a fatty acyl-CoA.

Reactions and transport
1. NADH + Dihydroxyacetone phosphate + Hydrogen Ion => NAD + Glycerol 3-phosphate; catalyst: Glycerol-3-phosphate dehydrogenase [NAD(+)], cytoplasmic (GPD1)
2. Nervonoyl-CoA + Glycerol 3-phosphate => Coenzyme A + LPA(24:1(15Z)/0:0); catalyst: Glycerol-3-phosphate acyltransferase 1, mitochondrial (GPAM)
3. LPA(24:1(15Z)/0:0) + Palmitoleyl-CoA => Coenzyme A + PA(24:1(15Z)/16:1(9Z)); catalyst: 1-acyl-sn-glycerol-3-phosphate acyltransferase alpha (AGPAT1)
4. Water + PA(24:1(15Z)/16:1(9Z)) => DG(24:1(15Z)/16:1(9Z)/0:0) + Phosphate; catalyst: Phosphatidate phosphatase LPIN1 (LPIN1)
5. Linoleoyl-CoA + DG(24:1(15Z)/16:1(9Z)/0:0) => Coenzyme A + TG(24:1(15Z)/16:1(9Z)/18:2(9Z,12Z)); catalyst: Diacylglycerol O-acyltransferase 1 (DGAT1)

Linked pathways
Glycolysis via Dihydroxyacetone phosphate

Proteins
Glycerol-3-phosphate acyltransferase 1, mitochondrial (GPAM, Q9HCL2); Glycerol-3-phosphate dehydrogenase [NAD(+)], cytoplasmic (GPD1, P21695); 1-acyl-sn-glycerol-3-phosphate acyltransferase alpha (AGPAT1, Q99943); Diacylglycerol O-acyltransferase 1 (DGAT1, O75907); Phosphatidate phosphatase LPIN1 (LPIN1, Q14693)

Metabolites
Coenzyme A; DG(24:1(15Z)/16:1(9Z)/0:0); Dihydroxyacetone phosphate; Glycerol 3-phosphate; Hydrogen Ion; LPA(24:1(15Z)/0:0); Linoleoyl-CoA; NAD; NADH; Nervonoyl-CoA; PA(24:1(15Z)/16:1(9Z)); Palmitoleyl-CoA; Phosphate; TG(24:1(15Z)/16:1(9Z)/18:2(9Z,12Z)); Water

References
PMID 18238778, PMID 21873652, PMID 16214399, PMID 8944226, PMID 24549054, PMID 7772607, PMID 14702039, PMID 17974005